One subsystem of Path2Models BMID000000140542, a genome-scale metabolic model of Bacillus atrophaeus (strain 1942): 1 reaction and 6 genes.
The model assigns no subsystems; reactions are grouped by the KEGG pathway of their KEGG reaction, so a group may be only a fragment of its pathway. Arrows are two-way because the pipeline did not curate directions.

reaction | equation | compartment | EC | gene rule | PMID
Urea amidohydrolase | 2 H(+) + urea + H2O <-> CO(2) + 2 NH4(+) | intracellular | 3.5.1.5 | BATR1942_16275 or BATR1942_16280 or BATR1942_16285 or MetaCyc_GHTA_3273_MONOMER or MetaCyc_GHTA_3272_MONOMER or MetaCyc_GHTA_3274_MONOMER | -

Subsystem: Atrazine degradation